One subsystem of Model Exported from COBRA Toolbox (emilpaulitz/PCM), a genome-scale metabolic model of an organism or community that the file does not name: 11 reactions and 17 genes.

1. 2-phospho-D-glycerate hydro-lyase (phosphoenolpyruvate-forming), EC 4.2.1.11
   2-Phosphoglycerate <-> H2O, water + Phosphoenolpyruvate  (chloroplast)
   Genes: AXG93_2839s1230 or lcl_LVLJ01003949.1_prot_OAE19027.1_7690

2. D-Fructose-1,6-bisphosphate 1-phosphohydrolase, EC 3.1.3.11
   H2O, water + Fructose 1,6-bisphosphate -> Orthophosphate + 2 H+, proton + D-Fructose 6-phosphate  (chloroplast)
   Genes: AXG93_2015s1180

3. ATP:D-fructose-6-phosphate 1-phosphotransferase, EC 2.7.1.11
   Adenosine 5-triphosphate + H+, proton + D-Fructose 6-phosphate -> Adenosine 5-diphosphate + Fructose 1,6-bisphosphate  (chloroplast)
   Genes: AXG93_1027s1000 or AXG93_2396s1460

4. ATP:3-phospho-D-glycerate 1-phosphotransferase, EC 2.7.2.3
   Adenosine 5-triphosphate + 3-Phosphoglycerate <-> Adenosine 5-diphosphate + 3-Phospho-D-glyceroyl phosphate  (chloroplast)
   Genes: AXG93_1543s1030

5. Pyr kinase, EC 2.7.1.40
   Adenosine 5-diphosphate + Phosphoenolpyruvate + H+, proton -> Adenosine 5-triphosphate + Pyruvate  (chloroplast)
   Genes: (At1g32440 and At3g22960) or (At3g22960 and At5g52920)

6. ATP:pyruvate,water phosphotransferase, EC 2.7.9.2
   H2O, water + Adenosine 5-triphosphate + Pyruvate -> Orthophosphate + Adenosine 5-monophosphate + Phosphoenolpyruvate + 2 H+, proton  (chloroplast)
   Genes: GRMZM2G412611_T01.CDS
   Note: Evidence and GPR from Uniprot or BRENDA

7. D-glyceraldehyde-3-phosphate:NAD+ oxidoreductase (phosphorylating), EC 1.2.1.12, 1.2.1.59
   NAD+ + Orthophosphate + Glyceraldehyde 3-phosphate <-> NADH + H+, proton + 3-Phospho-D-glyceroyl phosphate  (chloroplast)
   Genes: AXG93_4666s1030

8. D-fructose-1,6-bisphosphate D-glyceraldehyde-3-phosphate-lyase (glycerone-phosphate-forming), EC 4.1.2.13
   Fructose 1,6-bisphosphate <-> 4 H+, proton + Dihydroxyacetone phosphate + Glyceraldehyde 3-phosphate  (chloroplast)
   Genes: AXG93_4542s1060 or lcl_LVLJ01002146.1_prot_OAE26585.1_14568

9. D-glyceraldehyde-3-phosphate aldose-ketose-isomerase, EC 5.3.1.1
   Glyceraldehyde 3-phosphate <-> Dihydroxyacetone phosphate  (chloroplast)
   Genes: AXG93_1154s1870 or AXG93_1467s1070

10. alpha-D-Glucose 6-phosphate ketol-isomerase, EC 5.3.1.9
   alpha-D-Glucose 6-phosphate <-> D-Fructose 6-phosphate  (chloroplast)
   Genes: AXG93_1487s1300

11. D-phosphoglycerate 2,3-phosphomutase, EC 5.4.2.11, 5.4.2.12
   2-Phosphoglycerate <-> 3-Phosphoglycerate  (chloroplast)
   Genes: AXG93_4170s1030

Genes: AXG93_2839s1230, lcl_LVLJ01003949.1_prot_OAE19027.1_7690, AXG93_1027s1000, AXG93_2396s1460, AXG93_2015s1180, AXG93_1154s1870, AXG93_1467s1070, AXG93_4666s1030, AXG93_4542s1060, lcl_LVLJ01002146.1_prot_OAE26585.1_14568, AXG93_1543s1030, AXG93_4170s1030, AXG93_1487s1300, At1g32440, At3g22960, At5g52920, GRMZM2G412611_T01.CDS

Subsystem: MetaCyc:glycolysis I (from glucose 6-phosphate)